Riboflavin metabolism in an organism or community that the file does not name
Subsystem of SRR9274745.asm1 (Gibbons-Lab/2021_microbiome_course_data), a genome-scale metabolic model of an organism or community that the file does not name. It holds 3 reactions and 2 genes.
The model file names no subsystems; reactions are grouped by the subsystem or pathway that their identifiers have in BiGG, VMH, KEGG or MetaCyc, so a group may be only a fragment of its pathway.

reaction | equation | compartment | EC | gene rule | PMID
Acid phosphatase (FMN) | FMN C17H19N4O9P + H2O => Phosphate + Riboflavin C17H20N4O6 | cytosol | 3.1.3.102, 3.1.3.2 | k141_18_17 | -
GTP cyclohydrolase II | GTP + 3 H2O => 2 5 Diamino 6 hydroxy 4 5 phosphoribosylamino pyrimidine + Formate + 2 H+ + Diphosphate | cytosol | - | - | -
Diaminohydroxyphosphoribosylaminopyrimidine deaminase | 2 5 Diamino 6 hydroxy 4 5 phosphoribosylamino pyrimidine + H2O + H+ => 5-Amino-6-(5'-phosphoribosylamino)uracil + Ammonium | cytosol | - | k141_22_6 | -

Genes: k141_18_17, k141_22_6